A KEGG organism pathway
Organism: Escherichia coli W (Prokaryotes > Bacteria > Enterobacteria > Escherichia)
Genes are placed on KEGG's reference pathway by orthology. The organism may not use every step.

[Reaction sequence 1]
Step 1: Phosphatidate => CDP-diacylglycerol. CTP + Phosphatidate <=> Diphosphate + CDP-diacylglycerol (R01799, EC 2.7.7.41). Catalysed by phosphatidate cytidylyltransferase: cdsA (WFL_00845), ynbB (WFL_07515).
Step 2: CDP-diacylglycerol => Phosphatidylserine. CDP-diacylglycerol + L-Serine <=> CMP + Phosphatidylserine (R01800, EC 2.7.8.8). Catalysed by CDP-diacylglycerol---serine O-phosphatidyltransferase: pssA (WFL_13770).
Step 3: Phosphatidylserine => Phosphatidylethanolamine. Phosphatidylserine <=> Phosphatidylethanolamine + CO2 (R02055, EC 4.1.1.65). Catalysed by phosphatidylserine decarboxylase: psd (WFL_22005).

[Further reactions]
Choline phosphate => CDP-choline. CTP + Choline phosphate <=> Diphosphate + CDP-choline (R01890, EC 2.7.7.15). Catalysed by choline-phosphate cytidylyltransferase: WFL_01280.
1,2-Diacyl-sn-glycerol => Phosphatidate. ATP + 1,2-Diacyl-sn-glycerol <=> ADP + Phosphatidate (R02240, EC 2.7.1.107). Catalysed by diacylglycerol kinase (ATP): dgkA (WFL_21435).
Phosphatidylcholine => 1-Acyl-sn-glycero-3-phosphocholine. Phosphatidylcholine + H2O <=> 1-Acyl-sn-glycero-3-phosphocholine + Fatty acid (R01315, EC 3.1.1.4). Catalysed by phospholipase A1/A2: pldA (WFL_20110).
Phosphatidylcholine => 2-Acyl-sn-glycero-3-phosphocholine. Phosphatidylcholine + H2O <=> 2-Acyl-sn-glycero-3-phosphocholine + Fatty acid (R01316, EC 3.1.1.32). Catalysed by phospholipase A1/A2: pldA.
sn-Glycero-3-phosphocholine => sn-Glycerol 3-phosphate + Choline. sn-Glycero-3-phosphocholine + H2O <=> Choline + sn-Glycerol 3-phosphate (R01030, EC 3.1.4.46). Catalysed by glycerophosphoryl diester phosphodiesterase: glpQ (WFL_11905), ugpQ (WFL_18110).
sn-Glycerol 3-phosphate <=> Glycerone phosphate. sn-Glycerol 3-phosphate + NAD+ <=> Glycerone phosphate + NADH + H+ (R00842, EC 1.1.1.94). Catalysed by glycerol-3-phosphate dehydrogenase (NAD(P)+): gpsA (WFL_18995).
1-Acyl-sn-glycerol 3-phosphate => Phosphatidate. Phosphatidate + CoA <=> 1-Acyl-sn-glycerol 3-phosphate + Acyl-CoA (R02241, EC 2.3.1.51). Catalysed by 1-acyl-sn-glycerol-3-phosphate acyltransferase: plsC (WFL_16070).
sn-Glycerol 3-phosphate <=> Glycerone phosphate. sn-Glycerol 3-phosphate + NADP+ <=> Glycerone phosphate + NADPH + H+ (R00844, EC 1.1.1.94). Catalysed by glycerol-3-phosphate dehydrogenase (NAD(P)+): gpsA.
sn-Glycerol 3-phosphate <=> Glycerone phosphate. sn-Glycerol 3-phosphate + FAD <=> Glycerone phosphate + FADH2 (R00848, EC 1.1.5.3). Catalysed by glycerol-3-phosphate dehydrogenase: glpA (WFL_11915), glpD (WFL_17995); glycerol-3-phosphate dehydrogenase subunit B: glpB (WFL_11920); glycerol-3-phosphate dehydrogenase subunit C: glpC (WFL_11925).
sn-Glycerol 3-phosphate => 1-Acyl-sn-glycerol 3-phosphate. sn-Glycerol 3-phosphate + Acyl-CoA <=> 1-Acyl-sn-glycerol 3-phosphate + CoA (R00851, EC 2.3.1.15). Catalysed by glycerol-3-phosphate O-acyltransferase: plsB (WFL_21430).
sn-Glycerol 3-phosphate => 1-Acyl-sn-glycerol 3-phosphate. Acyl phosphate + sn-Glycerol 3-phosphate <=> 1-Acyl-sn-glycerol 3-phosphate + Orthophosphate (R12241, EC 2.3.1.275). Catalysed by acyl phosphate:glycerol-3-phosphate acyltransferase: ygiH (WFL_16250).
Phosphatidylserine => 2-Acyl-sn-glycero-3-phosphoserine. Phosphatidylserine + H2O <=> 2-Acyl-sn-glycero-3-phosphoserine + Fatty acid (R04034, EC 3.1.1.32). Catalysed by phospholipase A1/A2: pldA.
Ethanolamine <=> Acetaldehyde. Ethanolamine <=> Acetaldehyde + Ammonia (R00749, EC 4.3.1.7). Catalysed by ethanolamine ammonia-lyase large subunit: eutB (WFL_13070); ethanolamine ammonia-lyase small subunit: eutC (WFL_13065); ethanolamine utilization protein EutA: eutA (WFL_13075).
Phosphatidylethanolamine => 1-Acyl-sn-glycero-3-phosphoethanolamine. Phosphatidylethanolamine + H2O <=> 1-Acyl-sn-glycero-3-phosphoethanolamine + Fatty acid (R02053, EC 3.1.1.4). Catalysed by phospholipase A1/A2: pldA.
sn-Glycero-3-phosphoethanolamine => Ethanolamine + sn-Glycerol 3-phosphate. sn-Glycero-3-phosphoethanolamine + H2O <=> Ethanolamine + sn-Glycerol 3-phosphate (R01470, EC 3.1.4.46). Catalysed by glycerophosphoryl diester phosphodiesterase: glpQ, ugpQ.
Phosphatidylethanolamine => 2-Acyl-sn-glycero-3-phosphoethanolamine. Phosphatidylethanolamine + H2O <=> 2-Acyl-sn-glycero-3-phosphoethanolamine + Fatty acid (R02054, EC 3.1.1.32). Catalysed by phospholipase A1/A2: pldA.
2-Acyl-sn-glycero-3-phosphoethanolamine => Phosphatidylethanolamine. Acyl-[acyl-carrier protein] + 2-Acyl-sn-glycero-3-phosphoethanolamine <=> Acyl-carrier protein + Phosphatidylethanolamine (R04864, EC 2.3.1.40). Catalysed by acyl-[acyl-carrier-protein]-phospholipid O-acyltransferase / long-chain-fatty-acid--[acyl-carrier-protein] ligase: aas (WFL_15035).
CDP-diacylglycerol => Phosphatidate. CDP-diacylglycerol + H2O <=> CMP + Phosphatidate (R01797, EC 3.6.1.26). Catalysed by CDP-diacylglycerol pyrophosphatase: cdh (WFL_20820).
CDP-diacylglycerol => Phosphatidylglycerophosphate. CDP-diacylglycerol + sn-Glycerol 3-phosphate <=> CMP + Phosphatidylglycerophosphate (R01801, EC 2.7.8.5). Catalysed by CDP-diacylglycerol---glycerol-3-phosphate 3-phosphatidyltransferase: pgsA (WFL_10215).
Phosphatidylglycerophosphate => Phosphatidylglycerol. Phosphatidylglycerophosphate + H2O <=> Phosphatidylglycerol + Orthophosphate (R02029, EC 3.1.3.27). Catalysed by phosphatidylglycerophosphatase A: pgpA (WFL_02410); phosphatidylglycerophosphatase B: pgpB (WFL_06685); phosphatidylglycerophosphatase C: WFL_13645.
Phosphatidylglycerol => Cardiolipin. 2 Phosphatidylglycerol <=> Cardiolipin + Glycerol (R07390, EC 2.7.8.-). Catalysed by cardiolipin synthase A/B: ybhO (WFL_04100), cls (WFL_06535).
Phosphatidylglycerol => Cardiolipin. Phosphatidylglycerol + Phosphatidylethanolamine <=> Cardiolipin + Ethanolamine (R11062, EC 2.7.8.-). Catalysed by cardiolipin synthase C: ymdC (WFL_05630).

[Other genes on the map]
pldB (WFL_20130): lysophospholipase L2 [K01048; EC 3.1.1.5]

The pathway described above: Glycerophospholipid metabolism - Escherichia coli W
KEGG pathway ell00564
Class: Metabolism > Lipid metabolism

[Modules complete in this genome]
Phosphatidylethanolamine (PE) biosynthesis, PA => PS => PE (M00093)
